Cardiolipin Biosynthesis CL(10:0/14:0/i-14:0/a-15:0) (SMP0177669, PW179361)

Organism: Homo sapiens
Category: Metabolic

Description
Cardiolipin (CL) is an important component of the inner mitochondrial membrane where it constitutes about 20% of the total lipid composition. It is essential for the optimal function of numerous enzymes that are involved in mitochondrial energy metabolism (Wikipedia). Cardiolipin biosynthesis occurs mainly in the mitochondria, but there also exists an alternative synthesis route for CDP-diacylglycerol that takes place in the endoplasmic reticulum. This second route may supplement this pathway. All membrane-localized enzymes are coloured dark green in the image. First, dihydroxyacetone phosphate (or glycerone phosphate) from glycolysis is used by the cytosolic enzyme glycerol-3-phosphate dehydrogenase [NAD(+)] to synthesize sn-glycerol 3-phosphate. Second, the mitochondrial outer membrane enzyme glycerol-3-phosphate acyltransferase esterifies an acyl-group to the sn-1 position of sn-glycerol 3-phosphate to form 1-acyl-sn-glycerol 3-phosphate (lysophosphatidic acid or LPA). Third, the enzyme 1-acyl-sn-glycerol-3-phosphate acyltransferase converts LPA into phosphatidic acid (PA or 1,2-diacyl-sn-glycerol 3-phosphate) by esterifying an acyl-group to the sn-2 position of the glycerol backbone. PA is then transferred to the inner mitochondrial membrane to continue cardiolipin synthesis. Fourth, magnesium-dependent phosphatidate cytidylyltransferase catalyzes the conversion of PA into CDP-diacylglycerol. Fifth, CDP-diacylglycerol--glycerol-3-phosphate 3-phosphatidyltransferase synthesizes phosphatidylglycerophosphate (PGP). Sixth, phosphatidylglycerophosphatase and protein-tyrosine phosphatase dephosphorylates PGP to form phosphatidylglycerol (PG). Last, cardiolipin synthase catalyzes the synthesis of cardiolipin by transferring a phosphatidyl group from a second CDP-diacylglycerol to PG. It requires a divalent metal cation cofactor.

Reactions among these elements
1. Dihydroxyacetone phosphate + NADH => Glycerol 3-phosphate + NAD; catalyst: Glycerol-3-phosphate dehydrogenase [NAD(+)], cytoplasmic (GPD1)
2. Decanoyl-CoA + Glycerol 3-phosphate => Coenzyme A + LysoPA(10:0/0:0); catalyst: Glycerol-3-phosphate acyltransferase (GPAM), glycerol-3-phosphate acyltransferase
3. LysoPA(10:0/0:0) + Tetradecanoyl-CoA  => Coenzyme A + PA(10:0/14:0); catalyst: 1-Acyl-sn-glycerol-3-phosphate acyltransferase epsilon

Proteins
Glycerol-3-phosphate dehydrogenase [NAD(+)], cytoplasmic (GPD1, P21695); 1-Acyl-sn-glycerol-3-phosphate acyltransferase epsilon (AGPAT5, Q9NUQ2); Phosphatidate cytidylyltransferase 2 (CDS2, O95674); CDP-diacylglycerol--glycerol-3-phosphate 3-phosphatidyltransferase, mitochondrial (PGS1, Q32NB8); Phosphatidylglycerophosphatase and protein-tyrosine phosphatase 1 (PTPMT1, Q8WUK0); Cardiolipin synthase (CRLS1, Q9UJA2); Glycerol-3-phosphate acyltransferase

Genes in the diagram
GPAM

Metabolites
CDP-DG(10:0/14:0); CDP-DG(i-14:0/a-15:0); Coenzyme A; Cytidine monophosphate; Cytidine triphosphate; Decanoyl-CoA; Dihydroxyacetone phosphate; Glycerol 3-phosphate; Hydrogen Ion; LysoPA(10:0/0:0); NAD; NADH; PA(10:0/14:0); PG(16:0/16:0); PGP(10:0/14:0); Phosphate; Pyrophosphate; Tetradecanoyl-CoA ; Water

References
PMID 16678169, PMID 21173190, PMID 22409430, PMID 18238778, PMID 24549054, PMID 7772607, PMID 14702039, PMID 17974005